Cardiolipin Biosynthesis CL(i-12:0/a-15:0/i-21:0/i-17:0)[rac] (SMP0416501)

Organism: Mus musculus
Category: Metabolite Pathway / Metabolic

Description
Cardiolipin (CL) is an important component of the inner mitochondrial membrane where it constitutes about 20% of the total lipid composition. It is essential for the optimal function of numerous enzymes that are involved in mitochondrial energy metabolism (Wikipedia). Cardiolipin biosynthesis occurs mainly in the mitochondria, but there also exists an alternative synthesis route for CDP-diacylglycerol that takes place in the endoplasmic reticulum. This second route may supplement this pathway. All membrane-localized enzymes are coloured dark green in the image. First, dihydroxyacetone phosphate (or glycerone phosphate) from glycolysis is used by the cytosolic enzyme glycerol-3-phosphate dehydrogenase [NAD(+)] to synthesize sn-glycerol 3-phosphate. Second, the mitochondrial outer membrane enzyme glycerol-3-phosphate acyltransferase esterifies an acyl-group to the sn-1 position of sn-glycerol 3-phosphate to form 1-acyl-sn-glycerol 3-phosphate (lysophosphatidic acid or LPA). Third, the enzyme 1-acyl-sn-glycerol-3-phosphate acyltransferase converts LPA into phosphatidic acid (PA or 1,2-diacyl-sn-glycerol 3-phosphate) by esterifying an acyl-group to the sn-2 position of the glycerol backbone. PA is then transferred to the inner mitochondrial membrane to continue cardiolipin synthesis. Fourth, magnesium-dependent phosphatidate cytidylyltransferase catalyzes the conversion of PA into CDP-diacylglycerol. Fifth, CDP-diacylglycerol--glycerol-3-phosphate 3-phosphatidyltransferase synthesizes phosphatidylglycerophosphate (PGP). Sixth, phosphatidylglycerophosphatase and protein-tyrosine phosphatase dephosphorylates PGP to form phosphatidylglycerol (PG). Last, cardiolipin synthase catalyzes the synthesis of cardiolipin by transferring a phosphatidyl group from a second CDP-diacylglycerol to PG. It requires a divalent metal cation cofactor.

Proteins
Glycerol-3-phosphate dehydrogenase [NAD(+)], cytoplasmic (Gpd1, P13707); Glycerol-3-phosphate dehydrogenase [NAD(+)], cytoplasmic (Gpd1, Q5DTS5); 1-Acyl-sn-glycerol-3-phosphate acyltransferase epsilon (Agpat5, Q9D1E8); 1-acyl-sn-glycerol-3-phosphate acyltransferase epsilon (Agpat5, Q8CGN6); Phosphatidate cytidylyltransferase 2 (Cds2, Q99L43); Phosphatidate cytidylyltransferase 2 (Cds2, Q6NSU1); CDP-diacylglycerol--glycerol-3-phosphate 3-phosphatidyltransferase, mitochondrial (Pgs1, Q8BHF7); CDP-diacylglycerol--glycerol-3-phosphate 3-phosphatidyltransferase, mitochondrial (Pgs1, Q8R4R7); Phosphatidylglycerophosphatase and protein-tyrosine phosphatase 1 (Ptpmt1, Q66GT5); Phosphatidylglycerophosphatase and protein-tyrosine phosphatase 1 (Ptpmt1, Q9D622); Glycerol-3-phosphate acyltransferase; Cardiolipin synthase

Genes in the diagram
Gpam, Crls1

Metabolites
Anteisopentadecanoyl-CoA; CDP-DG(i-12:0/a-15:0); CDP-DG(i-21:0/i-17:0); Coenzyme A; Cytidine monophosphate; Cytidine triphosphate; Dihydroxyacetone phosphate; Glycerol 3-phosphate; Hydrogen Ion; Isododecanoyl-CoA; LysoPA(i-12:0/0:0); NAD; NADH; PA(i-12:0/a-15:0); PG(16:0/16:0); PGP(i-12:0/a-15:0); Phosphate; Pyrophosphate; Water

Reactions among these elements
1. Dihydroxyacetone phosphate + NADH => Glycerol 3-phosphate + NAD; enzyme: Glycerol-3-phosphate dehydrogenase [NAD(+)], cytoplasmic (Gpd1)
2. Isododecanoyl-CoA + Glycerol 3-phosphate => Coenzyme A + LysoPA(i-12:0/0:0); enzyme: Glycerol-3-phosphate acyltransferase
3. LysoPA(i-12:0/0:0) + Anteisopentadecanoyl-CoA => PA(i-12:0/a-15:0) + Coenzyme A; enzyme: 1-Acyl-sn-glycerol-3-phosphate acyltransferase epsilon
4. Cytidine triphosphate + PA(i-12:0/a-15:0) => Pyrophosphate + CDP-DG(i-12:0/a-15:0); enzyme: Phosphatidate cytidylyltransferase 2
5. CDP-DG(i-12:0/a-15:0) + Glycerol 3-phosphate => PGP(i-12:0/a-15:0) + Cytidine monophosphate; enzyme: CDP-diacylglycerol--glycerol-3-phosphate 3-phosphatidyltransferase, mitochondrial

References
PMID 3027100, PMID 3755721, PMID 3015943, PMID 1721057, PMID 16682971, PMID 16141072